RA8 (SystemsBioinformatics/pub-data): Bifidobacterium shunt
Organism: Pseudomonas putida KT2440
12 reactions and 15 genes.

reaction | equation | compartment | EC | gene rule | PMID
transaldolase | Sedoheptulose7-phosphate + D-glyceraldehyde 3-phosphate <-> D-erythrose 4-phosphate + beta-D-fructofuranose 6-phosphate | system | 2.2.1.2 | PP_2168 | -
phosphoglucose isomerase;glucose-6-phosphate isomerase;Glucose-6-phosphate isomerase;glucose 6-phosphate isomerase;phosphohexose isomerase | D-glucose-6-phosphate <-> beta-D-fructofuranose 6-phosphate | system | 5.3.1.9 | PP_1808 or PP_4701 | -
2,3-bisphosphoglycerate-independent phosphoglycerate mutase;cofactor-independent phosphoglycerate mutase;2,3-bisphosphoglycerate-dependent phosphoglycerate mutase | 2-phospho-D-glycerate <-> 3-phospho-D-glycerate | system | 5.4.2.12 | PP_5056 | -
phosphoglycerate kinase;3-phosphoglycerate kinase | ATP + 3-phospho-D-glycerate <-> ADP + 3-phospho-D-glyceroyl-phosphate | system | 2.7.2.3 | PP_4963 | -
glyceraldehyde-3-phosphate dehydrogenase;glyceraldehyde 3-phosphate dehydrogenase;NAD+-dependent glyceraldehyde-3-phosphate dehydrogenase;NAD-dependent glyceraldehyde-3-phosphate dehydrogenase | D-glyceraldehyde 3-phosphate + NAD+ + phosphate <-> 3-phospho-D-glyceroyl-phosphate + NADH + H+ | system | 1.2.1.12 | PP_1009 or PP_2149 | -
sedoheptulose-7-phosphate:D-glyceraldehyde-3-phosphate glycoaldehyde transferase;transketolase | Sedoheptulose7-phosphate + D-glyceraldehyde 3-phosphate <-> ribose-5-phosphate + D-xylulose 5-phosphate | system | 2.2.1.1 | PP_4965 | -
ribose-5-phosphate isomerase A;ribose 5-phosphate isomerase | ribose-5-phosphate <-> D-ribulose 5-phosphate | system | 5.3.1.6 | PP_5150 | -
ribulose phosphate 3-epimerase;ribulose-phosphate 3-epimerase;pentose-5-phosphate 3-epimerase | D-ribulose 5-phosphate <-> D-xylulose 5-phosphate | system | 5.1.3.1 | PP_0415 | -
enolase;phosphoglycerate enolase;phosphopyruvate hydratase | 2-phospho-D-glycerate <-> phosphoenolpyruvate + H2O | system | 4.2.1.11 | PP_1612 | -
pyruvate kinase | ADP + phosphoenolpyruvate + H+ -> ATP + pyruvate | system | 2.7.1.40 | PP_1362 or PP_4301 | -
alpha-D-glucopyranose 6-kinase;ATP:D-glucose 6-phosphotransferase;glucokinase;hexokinase | ATP + D-Glucose -> ADP + D-glucose-6-phosphate + H+ | system | 2.7.1.1, 2.7.1.2 | PP_1011 | -
acetate kinase | acetate + ATP <-> acetyl phosphate + ADP | system | 2.7.2.1 | PP_1457 | -